MetaCyc:gamma-glutamyl cycle (plant pathway) in an organism or community that the file does not name
Subsystem of Model Exported from COBRA Toolbox (emilpaulitz/PCM), a genome-scale metabolic model of an organism or community that the file does not name. It holds 4 reactions and 4 genes.

- H2O, water + Cys-Gly + 0.143914 prot_Q8RX72 => Glycine + Cysteine in the chloroplast. L-cysteinylglycine dipeptidase (EC 3.4.11.1, 3.4.11.2, 3.4.11.23, 3.4.13.-), encoded by At4g30910. Rhea 28783, 28784; KEGG R00899; MetaNetX MNXR95828. Imported from aragem model, gpr from Uniprot
- Adenosine 5-triphosphate + Glycine + gamma-L-Glutamyl-L-cysteine + 1.06773 prot_P46416 => Adenosine 5-diphosphate + Orthophosphate + Glutathione + 2 H+, proton in the chloroplast. gamma-L-glutamyl-L-cysteine:glycine ligase (ADP-forming) (EC 6.3.2.3), encoded by At5g27380. Rhea 13557, 13558; KEGG R00497; MetaNetX MNXR100450. Imported from aragem model, gpr from Uniprot
- Adenosine 5-triphosphate + Glutamate + Cysteine + 2.0498 prot_G00971 => Adenosine 5-diphosphate + Orthophosphate + gamma-L-Glutamyl-L-cysteine in the chloroplast. L-glutamate:L-cysteine gamma-ligase (ADP-forming) (EC 6.3.2.2), encoded by ATTaz_0_4G30310. Rhea 13285, 13286; KEGG R00894; MetaNetX MNXR100074.
- H2O, water + Cys-Gly + 0.143954 prot_Q944P7 => Glycine + Cysteine in the chloroplast. L-cysteinylglycine dipeptidase (EC 3.4.11.1, 3.4.11.2, 3.4.11.23, 3.4.13.-), encoded by At4g30920. Rhea 28783, 28784; KEGG R00899; MetaNetX MNXR95828. Imported from aragem model, gpr from Uniprot